De Novo Triacylglycerol Biosynthesis TG(20:0/15:0/a-25:0) (SMP0033678, PW034580)

Organism: Homo sapiens
Category: Metabolic

Summary:
A triglyceride (TG, triacylglycerol, TAG, or triacylglyceride) is an ester derived from glycerol and three fatty acids. Triglycerides are the main constituents of body fat in humans and other animals, as well as vegetable fat. They are also present in the blood to enable the bidirectional transference of adipose fat and blood glucose from the liver, and are a major component of human skin oils. (Wikipedia) De novo biosynthesis of triglycerides is also known as the phosphatidic acid pathway, and it is mainly associated with the liver and adipose tissue. All membrane-localized enzymes are coloured dark green in the image. First, dihydroxyacetone phosphate (or glycerone phosphate) from glycolysis is used by the cytosolic enzyme glycerol-3-phosphate dehydrogenase [NAD(+)] to synthesize sn-glycerol 3-phosphate. Second, the mitochondrial outer membrane enzyme glycerol-3-phosphate acyltransferase esterifies an acyl-group to the sn-1 position of sn-glycerol 3-phosphate to form 1-acyl-sn-glycerol 3-phosphate (lysophosphatidic acid or LPA). The next three steps are localized to the endoplasmic reticulum membrane. The enzyme 1-acyl-sn-glycerol-3-phosphate acyltransferase converts LPA into phosphatidic acid (1,2-diacyl-sn-glycerol 3-phosphate) by esterifying an acyl-group to the sn-2 position of the glycerol backbone. Next, magnesium-dependent phosphatidate phosphatase catalyzes the conversion of phosphatidic acid into diacylglycerol. Last, the enzyme diacylglycerol O-acyltransferase synthesizes triacylglycerol from diacylglycerol and a fatty acyl-CoA.

Proteins:
Glycerol-3-phosphate acyltransferase 1, mitochondrial (GPAM, Q9HCL2); Glycerol-3-phosphate dehydrogenase [NAD(+)], cytoplasmic (GPD1, P21695); 1-acyl-sn-glycerol-3-phosphate acyltransferase alpha (AGPAT1, Q99943); Diacylglycerol O-acyltransferase 1 (DGAT1, O75907); Phosphatidate phosphatase LPIN1 (LPIN1, Q14693)

Metabolites:
Anteisopentacosanoyl-CoA; Coenzyme A; DG(20:0/15:0/0:0); Dihydroxyacetone phosphate; Eicosanoyl-CoA; Glycerol 3-phosphate; Hydrogen Ion; LPA(20:0/0:0); NAD; NADH; PA(20:0/15:0); Pentadecanoyl-CoA; Phosphate; TG(20:0/15:0/a-25:0); Water

Reactions and transport:
1. NADH + Dihydroxyacetone phosphate + Hydrogen Ion => NAD + Glycerol 3-phosphate; catalysed by Glycerol-3-phosphate dehydrogenase [NAD(+)], cytoplasmic (GPD1)
2. Eicosanoyl-CoA + Glycerol 3-phosphate => Coenzyme A + LPA(20:0/0:0); catalysed by Glycerol-3-phosphate acyltransferase 1, mitochondrial (GPAM)
3. LPA(20:0/0:0) + Pentadecanoyl-CoA => Coenzyme A + PA(20:0/15:0); catalysed by 1-acyl-sn-glycerol-3-phosphate acyltransferase alpha (AGPAT1)
4. Water + PA(20:0/15:0) => DG(20:0/15:0/0:0) + Phosphate; catalysed by Phosphatidate phosphatase LPIN1 (LPIN1)
5. Anteisopentacosanoyl-CoA + DG(20:0/15:0/0:0) => Coenzyme A + TG(20:0/15:0/a-25:0); catalysed by Diacylglycerol O-acyltransferase 1 (DGAT1)

Linked pathways:
Glycolysis via Dihydroxyacetone phosphate

References:
PMID 18238778, PMID 21873652, PMID 16214399, PMID 8944226, PMID 24549054, PMID 7772607, PMID 14702039, PMID 17974005